One carbon pool by folate in an organism or community that the file does not name
Subsystem of bin80.mdl (vicru93/Community-scale-metabolic-modelling-in-AD), a genome-scale metabolic model of an organism or community that the file does not name. It holds 6 reactions and 3 genes.
The model file names no subsystems; reactions are grouped by the subsystem or pathway that their identifiers have in BiGG, VMH, KEGG or MetaCyc, so a group may be only a fragment of its pathway.

- NADP + 5-10-Methylenetetrahydrofolate <=> NADPH + 5-10-Methenyltetrahydrofolate in the cytosol. 5,10-methylenetetrahydrofolate:NADP+ oxidoreductase (EC 1.5.1.5), encoded by bin80.fa_assembly.RAST.CDS.694.
- H2O + 5-10-Methenyltetrahydrofolate <=> H+ + 10-Formyltetrahydrofolate in the cytosol. 5,10-Methenyltetrahydrofolate 5-hydrolase(decyclizing) (EC 3.5.4.9), encoded by bin80.fa_assembly.RAST.CDS.694.
- H2O + NADP + 10-Formyltetrahydrofolate => NADPH + CO2 + H+ + Tetrahydrofolate in the cytosol. 10-formyltetrahydrofolate:NADP+ oxidoreductase (EC 1.5.1.6), no gene assigned.
- H2O + 5-10-Methenyltetrahydrofolate <=> H+ + 5-Formyltetrahydrofolate in the cytosol. S-Aminomethyldihydrolipoylprotein:(6S)-tetrahydrofolate aminomethyltransferase (ammonia-forming) (EC 2.1.2.10), encoded by bin80.fa_assembly.RAST.CDS.198_mRNA and bin80.fa_assembly.RAST.CDS.198.
- NADPH + H+ + 5-10-Methylenetetrahydrofolate => NADP + 5-Methyltetrahydrofolate in the cytosol. 5-methyltetrahydrofolate:NADP+ oxidoreductase (EC 1.5.1.20), no gene assigned.
- 2 NADPH + 2 H+ + Folate => 2 NADP + Tetrahydrofolate in the cytosol. 5,6,7,8-tetrahydrofolate:NADP+ oxidoreductase (EC 1.5.1.3), no gene assigned.